One subsystem of MAG4 (Sahak212/metabolic_models), a genome-scale metabolic model of an organism or community that the file does not name: 7 reactions and 1 gene.

reaction | equation | compartment | EC | gene rule | PMID
L-Cysteine hydrogen-sulfide-lyase (deaminating; pyruvate-forming) | H2O + L-Cysteine → H+ + Pyruvate + NH3 + H2S | cytosol | 4.4.1.13, 4.4.1.6, 4.4.1.8 | contig_4_1381243_1379996 | -
L-Cystine L-Cysteine-lyase (deaminating) | H2O + L-Cystine ⇌ Pyruvate + NH3 + Thiocysteine | cytosol | 4.4.1.13, 4.4.1.6, 4.4.1.8 | contig_4_1381243_1379996 | -
Cystathionine L-homocysteine-lyase (deaminating) | H2O + Cystathionine → Pyruvate + NH3 + Homocysteine | cytosol | 4.4.1.13, 4.4.1.6, 4.4.1.8 | contig_4_1381243_1379996 | -
Selenocystathionine L-homocysteine-lyase (deaminating) | H2O + Selenocystathionine → Pyruvate + NH3 + Selenohomocysteine | cytosol | 4.4.1.13, 4.4.1.6, 4.4.1.8 | contig_4_1381243_1379996 | -
S-Alkyl-L-cysteine alkylthiol-lyase (deaminating) | H2O + H+ + S-Alkyl-L-cysteine → Pyruvate + NH3 + Alkyl thiol | cytosol | 4.4.1.13, 4.4.1.6, 4.4.1.8 | contig_4_1381243_1379996 | -
RS-CH2-CH(NH3+)COO- thiol-lyase (deaminating) | H2O + H+ + S-Aryl-L-cysteine → Pyruvate + NH3 + RSH | cytosol | 4.4.1.13, 4.4.1.6, 4.4.1.8 | contig_4_1381243_1379996 | -
L-cystathionine L-homocysteine-lyase (deaminating; pyruvate-forming) | H2O + (2R)-2-azaniumyl-4-{[(2R)-2-azaniumyl-2-carboxylatoethyl]sulfanyl}butanoate → Pyruvate + NH3 + Homocysteine | cytosol | 4.4.1.13, 4.4.1.6, 4.4.1.8 | contig_4_1381243_1379996 | -

Subsystem: felinine and 3-methyl-3-sulfanylbutan-1-ol biosynthesis